A KEGG organism pathway
Organism: Haloterrigena turkmenica (Prokaryotes > Archaea > Methanobacteriota > Haloterrigena) (part 2 of 2)
Projected from a reference pathway through KEGG orthologs, so not all of it need apply to this organism.

[Further reactions]
* Acetate <=> Acetyl-CoA. ATP + Acetate + CoA <=> AMP + Diphosphate + Acetyl-CoA (R00235, EC 6.2.1.1). Catalysed by acetyl-CoA synthetase: Htur_0011, Htur_0976, Htur_0978, Htur_1099, Htur_1328, Htur_1946, Htur_4369.
* Propanoyl-CoA + Acetyl-CoA <=> 2-Methylacetoacetyl-CoA. Propanoyl-CoA + Acetyl-CoA <=> CoA + 2-Methylacetoacetyl-CoA (R00927, EC 2.3.1.16). Catalysed by acetyl-CoA acyltransferase: Htur_0389, Htur_1431.
* cis-beta-D-Glucosyl-2-hydroxycinnamate <=> cis-2-Hydroxycinnamate. cis-beta-D-Glucosyl-2-hydroxycinnamate + H2O <=> cis-2-Hydroxycinnamate + D-Glucose (R04998, EC 3.2.1.21). Catalysed by beta-glucosidase: Htur_2157, Htur_2399.
* Malonyl-CoA <=> Dodecanoyl-[acyl-carrier protein]. Malonyl-CoA + Acetyl-CoA <=> Dodecanoyl-[acyl-carrier protein] (R11671). Catalysed by 3-oxoacyl-[acyl-carrier protein] reductase: Htur_0997, Htur_1522, Htur_2339, Htur_2454, Htur_2744, Htur_3072, Htur_3260, Htur_4127, Htur_4446; [acyl-carrier-protein] S-malonyltransferase: Htur_4138.
* L-Aspartate <=> Oxaloacetate. L-Aspartate + 2-Oxoglutarate <=> Oxaloacetate + L-Glutamate (R00355, EC 2.6.1.1). Catalysed by aspartate aminotransferase: Htur_1121, Htur_1170, Htur_1983, Htur_2619.
* Oxaloacetate <=> Phosphoenolpyruvate. ATP + Oxaloacetate <=> ADP + Phosphoenolpyruvate + CO2 (R00341, EC 4.1.1.49). Catalysed by phosphoenolpyruvate carboxykinase (ATP): Htur_1510, Htur_4871.
* Glycerone phosphate <=> sn-Glycerol 1-phosphate. sn-Glycerol 1-phosphate + NAD+ <=> Glycerone phosphate + NADH + H+ (R05679, EC 1.1.1.261). Catalysed by glycerol-1-phosphate dehydrogenase [NAD(P)+]: Htur_3191.
* sn-Glycerol 1-phosphate <=> 3-(O-Geranylgeranyl)-sn-glycerol 1-phosphate. Geranylgeranyl diphosphate + sn-Glycerol 1-phosphate <=> Diphosphate + 3-(O-Geranylgeranyl)-sn-glycerol 1-phosphate (R04158, EC 2.5.1.41). Catalysed by phosphoglycerol geranylgeranyltransferase: Htur_1301, Htur_2683.
* 3-(O-Geranylgeranyl)-sn-glycerol 1-phosphate <=> 2,3-Bis-(O-geranylgeranyl)-sn-glycerol 1-phosphate. Geranylgeranyl diphosphate + 3-(O-Geranylgeranyl)-sn-glycerol 1-phosphate <=> Diphosphate + 2,3-Bis-(O-geranylgeranyl)-sn-glycerol 1-phosphate (R04520, EC 2.5.1.42). Catalysed by geranylgeranylglycerol-phosphate geranylgeranyltransferase: Htur_1016.
* 2,3-Bis-(O-geranylgeranyl)-sn-glycerol 1-phosphate <=> CDP-2,3-bis-(O-geranylgeranyl)-sn-glycerol. CTP + 2,3-Bis-(O-geranylgeranyl)-sn-glycerol 1-phosphate <=> Diphosphate + CDP-2,3-bis-(O-geranylgeranyl)-sn-glycerol (R08966, EC 2.7.7.67). Catalysed by CDP-2,3-bis-(O-geranylgeranyl)-sn-glycerol synthase: Htur_2944.
* CDP-2,3-bis-(O-geranylgeranyl)-sn-glycerol <=> 2,3-Bis-(O-geranylgeranyl)-sn-glycero-1-phospho-L-serine. CDP-2,3-bis-(O-geranylgeranyl)-sn-glycerol + L-Serine <=> CMP + 2,3-Bis-(O-geranylgeranyl)-sn-glycero-1-phospho-L-serine (R10255, EC 2.7.8.38). Catalysed by archaetidylserine synthase: Htur_1508.
* 2,3-Bis-(O-geranylgeranyl)-sn-glycerol 1-phosphate <=> 2,3-Bis-(O-phytanyl)-sn-glycerol 1-phosphate. 2,3-Bis-(O-phytanyl)-sn-glycerol 1-phosphate + 8 NAD+ <=> 2,3-Bis-(O-geranylgeranyl)-sn-glycerol 1-phosphate + 8 NADH + 8 H+ (R10325, EC 1.3.1.101). Catalysed by digeranylgeranylglycerophospholipid reductase: Htur_1377, Htur_3081.
* 2,3-Bis-(O-geranylgeranyl)-sn-glycerol 1-phosphate <=> 2,3-Bis-(O-phytanyl)-sn-glycerol 1-phosphate. 2,3-Bis-(O-phytanyl)-sn-glycerol 1-phosphate + 8 NADP+ <=> 2,3-Bis-(O-geranylgeranyl)-sn-glycerol 1-phosphate + 8 NADPH + 8 H+ (R10326, EC 1.3.1.101). Catalysed by digeranylgeranylglycerophospholipid reductase: Htur_1377, Htur_3081.
* 2,3-Bis-(O-geranylgeranyl)-sn-glycerol 1-phosphate <=> 2,3-Bis-(O-phytanyl)-sn-glycerol 1-phosphate. 2,3-Bis-(O-phytanyl)-sn-glycerol 1-phosphate + Acceptor <=> 2,3-Bis-(O-geranylgeranyl)-sn-glycerol 1-phosphate + Reduced acceptor (R10331, EC 1.3.7.11). Catalysed by digeranylgeranylglycerophospholipid reductase: Htur_1377, Htur_3081.
* Glycerone phosphate <=> sn-Glycerol 1-phosphate. sn-Glycerol 1-phosphate + NADP+ <=> Glycerone phosphate + NADPH + H+ (R05680, EC 1.1.1.261). Catalysed by glycerol-1-phosphate dehydrogenase [NAD(P)+]: Htur_3191.
* Pyruvate <=> Phosphoenolpyruvate. ATP + Pyruvate + H2O <=> AMP + Phosphoenolpyruvate + Orthophosphate (R00199, EC 2.7.9.2). Catalysed by pyruvate, water dikinase: Htur_0801, Htur_4402, Htur_4720.
* Pyruvate <=> Phosphoenolpyruvate. ATP + Pyruvate <=> ADP + Phosphoenolpyruvate (R00200, EC 2.7.1.40). Catalysed by pyruvate kinase: Htur_0844.
* Pyruvate <=> Acetyl-CoA. Pyruvate + CoA + NAD+ <=> Acetyl-CoA + CO2 + NADH + H+ (R00209, EC 1.2.1.104). Catalysed by pyruvate dehydrogenase E1 component subunit alpha: Htur_3008, Htur_3597; pyruvate dehydrogenase E1 component subunit beta: Htur_3596; dihydrolipoyl dehydrogenase: Htur_3594, Htur_4147; pyruvate dehydrogenase E2 component (dihydrolipoyllysine-residue acetyltransferase): Htur_3595.
* Pyruvate <=> Acetyl-CoA. 2 Reduced ferredoxin + Acetyl-CoA + CO2 + 2 H+ <=> 2 Oxidized ferredoxin + Pyruvate + CoA (R01196, EC 1.2.7.1, 1.2.7.11). Catalysed by pyruvate ferredoxin oxidoreductase alpha subunit: Htur_1442; pyruvate ferredoxin oxidoreductase beta subunit: Htur_1443; 2-oxoglutarate/2-oxoacid ferredoxin oxidoreductase subunit alpha: Htur_1986; 2-oxoglutarate/2-oxoacid ferredoxin oxidoreductase subunit beta: Htur_1985.
* Sinapyl alcohol <=> Syringyl lignin (R03919, EC 1.11.1.21). Catalysed by catalase-peroxidase: Htur_0927, Htur_2666.
* L-Tyrosine <=> 3-(4-Hydroxyphenyl)pyruvate. L-Tyrosine + 2-Oxoglutarate <=> 3-(4-Hydroxyphenyl)pyruvate + L-Glutamate (R00734, EC 2.6.1.1, 2.6.1.9). Catalysed by aspartate aminotransferase: Htur_1121, Htur_1170, Htur_1983, Htur_2619; histidinol-phosphate aminotransferase: Htur_1900.
* L-Tyrosine <=> Tyramine. L-Tyrosine <=> Tyramine + CO2 (R00736, EC 4.1.1.25). Catalysed by tyrosine decarboxylase / aspartate 1-decarboxylase: Htur_0805.
* Coniferyl alcohol <=> Guaiacyl lignin (R02596, EC 1.11.1.21). Catalysed by catalase-peroxidase: Htur_0927, Htur_2666.
* 4-Coumaryl alcohol <=> p-Hydroxyphenyl lignin (R04007, EC 1.11.1.21). Catalysed by catalase-peroxidase: Htur_0927, Htur_2666.
* 2-Oxoglutarate <=> Succinyl-CoA. 2 Reduced ferredoxin + Succinyl-CoA + CO2 + 2 H+ <=> 2 Oxidized ferredoxin + 2-Oxoglutarate + CoA (R01197, EC 1.2.7.11, 1.2.7.3). Catalysed by 2-oxoglutarate/2-oxoacid ferredoxin oxidoreductase subunit alpha: Htur_1986; 2-oxoglutarate/2-oxoacid ferredoxin oxidoreductase subunit beta: Htur_1985.
* 2-Oxoglutarate <=> Succinyl-CoA. 2-Oxoglutarate + CoA + NAD+ <=> Succinyl-CoA + CO2 + NADH + H+ (R08549, EC 1.2.1.105). Catalysed by dihydrolipoyl dehydrogenase: Htur_3594, Htur_4147.
* L-Glutamate <=> L-Glutamyl 5-phosphate. ATP + L-Glutamate <=> ADP + L-Glutamyl 5-phosphate (R00239, EC 2.7.2.11). Catalysed by glutamate 5-kinase: Htur_2208.
* L-Glutamate <=> N-Acetyl-L-glutamate. Acetyl-CoA + L-Glutamate <=> CoA + N-Acetyl-L-glutamate (R00259, EC 2.3.1.1). Catalysed by amino-acid N-acetyltransferase: Htur_0222.
* L-Glutamate + L-Aspartate 4-semialdehyde <=> 2-Oxoglutarate + L-2,4-Diaminobutanoate (R06977, EC 2.6.1.76). Catalysed by diaminobutyrate-2-oxoglutarate transaminase: Htur_0213, Htur_2930.
* Links L-2,4-Diaminobutanoate and 1,3-Diaminopropane. L-2,4-Diaminobutanoate <=> 1,3-Diaminopropane + CO2 (R07650, EC 4.1.1.86). Catalysed by L-2,4-diaminobutyrate decarboxylase: Htur_0214.
* Uroporphyrinogen I <=> Coproporphyrinogen I. Uroporphyrinogen I <=> Coproporphyrinogen I + 4 CO2 (R04972, EC 4.1.1.37). Catalysed by uroporphyrinogen decarboxylase: Htur_4344.
* Coproporphyrinogen III <=> Coproporphyrin III. Coproporphyrinogen III + 3 Oxygen <=> Coproporphyrin III + 3 Hydrogen peroxide (R04178, EC 1.3.3.15). Catalysed by protoporphyrinogen/coproporphyrinogen III oxidase: Htur_4343.
* Protoporphyrin <=> Magnesium protoporphyrin. ATP + Protoporphyrin + Magnesium cation + H2O <=> ADP + Orthophosphate + Magnesium protoporphyrin + 2 H+ (R03877, EC 6.6.1.1). Catalysed by magnesium chelatase subunit D: Htur_1006, Htur_3857; magnesium chelatase subunit I: Htur_3856.
* Heme <=> Heme O. Heme + H2O + trans,trans-Farnesyl diphosphate <=> Heme O + Diphosphate (R07411, EC 2.5.1.141). Catalysed by heme o synthase: Htur_1181.
* Heme O <=> Heme A. Heme O + H2O + 2 Acceptor <=> Heme A + 2 Reduced acceptor (R07412, EC 1.17.99.9). Catalysed by heme a synthase: Htur_2093.
* Heme <=> 5-Oxo-delta-bilirubin. Heme + 5 Reduced acceptor + 4 Oxygen <=> 5-Oxo-delta-bilirubin + Fe2+ + Formaldehyde + 5 Acceptor + 4 H2O (R10468, EC 1.14.99.48). Catalysed by heme oxygenase (staphylobilin-producing): Htur_4641.
* 3-Phospho-D-glycerate <=> 3-Phospho-D-glyceroyl phosphate. ATP + 3-Phospho-D-glycerate <=> ADP + 3-Phospho-D-glyceroyl phosphate (R01512, EC 2.7.2.3). Catalysed by phosphoglycerate kinase: Htur_1600.
* 3-Phospho-D-glycerate <=> 3-Phosphonooxypyruvate. 3-Phospho-D-glycerate + NAD+ <=> 3-Phosphonooxypyruvate + NADH + H+ (R01513, EC 1.1.1.95). Catalysed by D-3-phosphoglycerate dehydrogenase / 2-oxoglutarate reductase: Htur_0077.
* L-Serine <=> Pyruvate. L-Serine <=> Pyruvate + Ammonia (R00220, EC 4.3.1.19). Catalysed by threonine dehydratase: Htur_2937, Htur_3034, Htur_4140, Htur_4707.
* L-Serine <=> O-Phospho-L-serine. O-Phospho-L-serine + H2O <=> L-Serine + Orthophosphate (R00582, EC 3.1.3.3). Catalysed by phosphoserine phosphatase: Htur_0070.
* L-Cystathionine <=> L-Cysteine. L-Cystathionine + H2O <=> L-Cysteine + Ammonia + 2-Oxobutanoate (R01001, EC 4.4.1.1). Catalysed by cystathionine gamma-lyase: Htur_2386, Htur_4640.
* 2-(2'-Methylthio)ethylmalic acid <=> 3-(2'-Methylthio)ethylmalic acid (R08620, EC 4.2.1.170). Catalysed by 3-isopropylmalate/(R)-2-methylmalate dehydratase large subunit: Htur_2765.
* 2-Oxo-5-methylthiopentanoic acid <=> Homomethionine. 2-Oxo-5-methylthiopentanoic acid + L-Amino acid <=> Homomethionine + 2-Oxo acid (R08622, EC 2.6.1.-). Catalysed by branched-chain amino acid aminotransferase: Htur_1364, Htur_2686.
* L-Homocysteine <=> L-Methionine. 5-Methyltetrahydropteroyltri-L-glutamate + L-Homocysteine <=> Tetrahydropteroyltri-L-glutamate + L-Methionine (R04405, EC 2.1.1.14). Catalysed by 5-methyltetrahydropteroyltriglutamate--homocysteine methyltransferase: Htur_2395, Htur_2396.
* D-Glycerate <=> 2-Phospho-D-glycerate. D-Glycerate + ATP <=> 2-Phospho-D-glycerate + ADP (R08572, EC 2.7.1.165). Catalysed by glycerate 2-kinase: Htur_2421.
* 2-Phospho-D-glycerate <=> Phosphoenolpyruvate. 2-Phospho-D-glycerate <=> Phosphoenolpyruvate + H2O (R00658, EC 4.2.1.11). Catalysed by enolase 1/2/3: Htur_2545.
* 2-Phospho-D-glycerate <=> 3-Phospho-D-glycerate (R01518, EC 5.4.2.12). Catalysed by 2,3-bisphosphoglycerate-independent phosphoglycerate mutase: Htur_0622.
* Ammonia <=> L-Glutamine. L-Glutamine + H2O <=> L-Glutamate + Ammonia (R00256, EC 3.5.1.2, 6.3.5.5). Catalysed by carbamoyl-phosphate synthase large subunit: Htur_3296; carbamoyl-phosphate synthase small subunit: Htur_0779; phosphoribosylformylglycinamidine synthase subunit PurQ / glutaminase: Htur_0656.
* L-Proline <=> (S)-1-Pyrroline-5-carboxylate. L-Proline + NAD+ <=> (S)-1-Pyrroline-5-carboxylate + NADH + H+ (R01248, EC 1.5.1.2). Catalysed by pyrroline-5-carboxylate reductase: Htur_2207.
* L-Proline <=> (S)-1-Pyrroline-5-carboxylate. L-Proline + NADP+ <=> (S)-1-Pyrroline-5-carboxylate + NADPH + H+ (R01251, EC 1.5.1.2). Catalysed by pyrroline-5-carboxylate reductase: Htur_2207.
* L-Proline <=> (S)-1-Pyrroline-5-carboxylate. L-Proline + Quinone <=> (S)-1-Pyrroline-5-carboxylate + Hydroquinone (R01253, EC 1.5.5.2). Catalysed by proline dehydrogenase: Htur_0496, Htur_2929.
* ATP + Glycerol <=> ADP + sn-Glycerol 3-phosphate (R00847, EC 2.7.1.30). Catalysed by glycerol kinase: Htur_2963.
* Links D-Glyceraldehyde and D-Glycerate. D-Glyceraldehyde + NAD+ + H2O <=> D-Glycerate + NADH + H+ (R01752, EC 1.2.1.3). Catalysed by aldehyde dehydrogenase (NAD+): Htur_0356, Htur_0498, Htur_0525, Htur_1200, Htur_3822, Htur_4012, Htur_4061, Htur_4196, Htur_4733, Htur_4763.
* Phosphatidylserine <=> Phosphatidylethanolamine. Phosphatidylserine <=> Phosphatidylethanolamine + CO2 (R02055, EC 4.1.1.65). Catalysed by phosphatidylserine decarboxylase: Htur_5233.
* Phosphatidylethanolamine <=> Phosphatidyl-N-methylethanolamine. S-Adenosyl-L-methionine + Phosphatidylethanolamine <=> S-Adenosyl-L-homocysteine + Phosphatidyl-N-methylethanolamine (R02056, EC 2.1.1.17). Catalysed by phosphatidylethanolamine/phosphatidyl-N-methylethanolamine N-methyltransferase: Htur_1468, Htur_2676.
* Phosphatidyl-N-methylethanolamine <=> Phosphatidyl-N-dimethylethanolamine. S-Adenosyl-L-methionine + Phosphatidyl-N-methylethanolamine <=> S-Adenosyl-L-homocysteine + Phosphatidyl-N-dimethylethanolamine (R03424, EC 2.1.1.71). Catalysed by phosphatidylethanolamine/phosphatidyl-N-methylethanolamine N-methyltransferase: Htur_1468, Htur_2676.
* Phosphatidyl-N-dimethylethanolamine <=> Phosphatidylcholine. S-Adenosyl-L-methionine + Phosphatidyl-N-dimethylethanolamine <=> S-Adenosyl-L-homocysteine + Phosphatidylcholine (R01320, EC 2.1.1.71). Catalysed by phosphatidylethanolamine/phosphatidyl-N-methylethanolamine N-methyltransferase: Htur_1468, Htur_2676.
* ADP <=> ATP. ATP + NDP <=> ADP + Nucleoside triphosphate (R00331, EC 2.7.4.6). Catalysed by nucleoside-diphosphate kinase: Htur_2524.
* L-Glutamate 5-semialdehyde <=> L-Glutamyl 5-phosphate. L-Glutamate 5-semialdehyde + Orthophosphate + NADP+ <=> L-Glutamyl 5-phosphate + NADPH + H+ (R03313, EC 1.2.1.41). Catalysed by glutamate-5-semialdehyde dehydrogenase: Htur_2209.
* sn-Glycerol 3-phosphate <=> Glycerone phosphate. sn-Glycerol 3-phosphate + FAD <=> Glycerone phosphate + FADH2 (R00848, EC 1.1.5.3). Catalysed by glycerol-3-phosphate dehydrogenase: Htur_2962, Htur_5204; glycerol-3-phosphate dehydrogenase subunit B: Htur_2961; glycerol-3-phosphate dehydrogenase subunit C: Htur_2960.
* D-Fructose 1,6-bisphosphate <=> Glycerone phosphate + D-Glyceraldehyde 3-phosphate (R01068, EC 4.1.2.13). Catalysed by fructose-bisphosphate aldolase, class I: Htur_1166; fructose-bisphosphate aldolase / 2-amino-3,7-dideoxy-D-threo-hept-6-ulosonate synthase: Htur_0853.
* D-Glyceraldehyde 3-phosphate <=> Glycerone phosphate (R01015, EC 5.3.1.1). Catalysed by triosephosphate isomerase (TIM): Htur_1904.
* D-Glyceraldehyde 3-phosphate <=> 3-Phospho-D-glyceroyl phosphate. D-Glyceraldehyde 3-phosphate + Orthophosphate + NAD+ <=> 3-Phospho-D-glyceroyl phosphate + NADH + H+ (R01061, EC 1.2.1.59). Catalysed by glyceraldehyde-3-phosphate dehydrogenase (NAD(P)+) (phosphorylating): Htur_0284.
* D-Glyceraldehyde 3-phosphate <=> 3-Phospho-D-glyceroyl phosphate. D-Glyceraldehyde 3-phosphate + Orthophosphate + NADP+ <=> 3-Phospho-D-glyceroyl phosphate + NADPH + H+ (R01063, EC 1.2.1.59). Catalysed by glyceraldehyde-3-phosphate dehydrogenase (NAD(P)+) (phosphorylating): Htur_0284.
* D-Ribose 5-phosphate <=> 5-Phospho-alpha-D-ribose 1-diphosphate. ATP + D-Ribose 5-phosphate <=> AMP + 5-Phospho-alpha-D-ribose 1-diphosphate (R01049, EC 2.7.6.1). Catalysed by ribose-phosphate pyrophosphokinase: Htur_0087.
* D-Ribose 5-phosphate <=> D-Ribulose 5-phosphate (R01056, EC 5.3.1.6). Catalysed by ribose 5-phosphate isomerase A: Htur_3758.
* D-Fructose 6-phosphate <=> D-Fructose 1,6-bisphosphate. D-Fructose 1,6-bisphosphate + H2O <=> D-Fructose 6-phosphate + Orthophosphate (R00762, EC 3.1.3.11). Catalysed by fructose-1,6-bisphosphatase I: Htur_1165.
* L-Aspartate 4-semialdehyde + 6-Deoxy-5-ketofructose 1-phosphate <=> 2-Amino-3,7-dideoxy-D-threo-hept-6-ulosonic acid. L-Aspartate 4-semialdehyde + 6-Deoxy-5-ketofructose 1-phosphate <=> 2-Amino-3,7-dideoxy-D-threo-hept-6-ulosonic acid + Hydroxypyruvaldehyde phosphate (R08568, EC 2.2.1.10). Catalysed by fructose-bisphosphate aldolase / 2-amino-3,7-dideoxy-D-threo-hept-6-ulosonate synthase: Htur_0853.
* 2-Amino-3,7-dideoxy-D-threo-hept-6-ulosonic acid <=> 3-Dehydroquinate. 2-Amino-3,7-dideoxy-D-threo-hept-6-ulosonic acid + H2O + NAD+ <=> 3-Dehydroquinate + Ammonia + NADH + H+ (R08569, EC 1.4.1.24). Catalysed by 3-dehydroquinate synthase II: Htur_0813.
* 2-Oxoadipate <=> Glutaryl-CoA. 2-Oxoadipate + CoA + NAD+ <=> Glutaryl-CoA + CO2 + NADH + H+ (R01933, EC 1.2.1.-). Catalysed by dihydrolipoyl dehydrogenase: Htur_3594, Htur_4147.
* Glutaryl-CoA <=> Crotonoyl-CoA. Glutaryl-CoA + Electron-transferring flavoprotein <=> Crotonoyl-CoA + Reduced electron-transferring flavoprotein + CO2 (R02488, EC 1.3.8.6). Catalysed by glutaryl-CoA dehydrogenase: Htur_0502.
* Indole <=> L-Tryptophan. L-Serine + Indole <=> L-Tryptophan + H2O (R00674, EC 4.2.1.20). Catalysed by tryptophan synthase alpha chain: Htur_0854; tryptophan synthase beta chain: Htur_0855, Htur_3184.
* L-Arginine <=> Urea + L-Ornithine. L-Arginine + H2O <=> L-Ornithine + Urea (R00551, EC 3.5.3.1). Catalysed by arginase: Htur_1073, Htur_2266.
* L-Arginine <=> Agmatine. L-Arginine <=> Agmatine + CO2 (R00566, EC 4.1.1.19). Catalysed by arginine decarboxylase: Htur_3361.
* Agmatine <=> Putrescine. Agmatine + H2O <=> Putrescine + Urea (R01157, EC 3.5.3.11). Catalysed by agmatinase: Htur_3104, Htur_4055.
* Propanoyl-CoA <=> (S)-Methylmalonyl-CoA. ATP + Propanoyl-CoA + HCO3- <=> ADP + Orthophosphate + (S)-Methylmalonyl-CoA (R01859, EC 6.4.1.3). Catalysed by acetyl-CoA/propionyl-CoA/long-chain acyl-CoA carboxylase, biotin carboxylase, biotin carboxyl carrier protein: Htur_1729; acetyl-CoA/propionyl-CoA carboxylase carboxyl transferase subunit: Htur_1735; acetyl-CoA/propionyl-CoA carboxylase, PccX subunit: Htur_1734.
* Prephenate <=> 3-(4-Hydroxyphenyl)pyruvate. Prephenate + NAD+ <=> 3-(4-Hydroxyphenyl)pyruvate + CO2 + NADH + H+ (R01728, EC 1.3.1.12). Catalysed by prephenate dehydrogenase: Htur_1424.
* Isocitrate <=> Oxalosuccinate. Isocitrate + NADP+ <=> Oxalosuccinate + NADPH + H+ (R01899, EC 1.1.1.42). Catalysed by isocitrate dehydrogenase: Htur_0547.
* Oxalosuccinate <=> 2-Oxoglutarate. Oxalosuccinate <=> 2-Oxoglutarate + CO2 (R00268, EC 1.1.1.42). Catalysed by isocitrate dehydrogenase: Htur_0547.
* (S)-Malate <=> Fumarate. (S)-Malate <=> Fumarate + H2O (R01082, EC 4.2.1.2). Catalysed by fumarate hydratase, class II: Htur_1812.
* D-Glucose 1-phosphate <=> alpha-D-Glucose 6-phosphate (R00959, EC 5.4.2.2). Catalysed by phosphomannomutase / phosphoglucomutase: Htur_0084.
* alpha-D-Glucose 6-phosphate <=> beta-D-Glucose 6-phosphate (R02739, EC 5.3.1.9). Catalysed by glucose-6-phosphate isomerase: Htur_0751.
* D-Glucono-1,5-lactone 6-phosphate <=> 6-Phospho-D-gluconate. D-Glucono-1,5-lactone 6-phosphate + H2O <=> 6-Phospho-D-gluconate (R02035, EC 3.1.1.31). Catalysed by 6-phosphogluconolactonase: Htur_4202, Htur_4427.
* 6-Phospho-D-gluconate <=> D-Ribulose 5-phosphate. 6-Phospho-D-gluconate + NADP+ <=> D-Ribulose 5-phosphate + CO2 + NADPH + H+ (R01528, EC 1.1.1.44). Catalysed by 6-phosphogluconate dehydrogenase: Htur_3388.
* 6-Phospho-D-gluconate <=> D-Ribulose 5-phosphate. 6-Phospho-D-gluconate + NAD+ <=> D-Ribulose 5-phosphate + CO2 + NADH + H+ (R10221, EC 1.1.1.343). Catalysed by 6-phosphogluconate dehydrogenase: Htur_3388.
* beta-D-Glucose 6-phosphate <=> D-Glucono-1,5-lactone 6-phosphate. beta-D-Glucose 6-phosphate + NAD+ <=> D-Glucono-1,5-lactone 6-phosphate + NADH + H+ (R10907, EC 1.1.1.388). Catalysed by NAD+ dependent glucose-6-phosphate dehydrogenase: Htur_0435, Htur_0833, Htur_4212, Htur_4433.
* alpha-D-Glucose 6-phosphate <=> beta-D-Fructose 6-phosphate (R02740, EC 5.3.1.9). Catalysed by glucose-6-phosphate isomerase: Htur_0751.
* alpha-D-Glucose 6-phosphate <=> D-Fructose 6-phosphate (R13199, EC 5.3.1.9). Catalysed by glucose-6-phosphate isomerase: Htur_0751.
* D-Glucose 1-phosphate <=> D-Glucose 6-phosphate (R08639, EC 5.4.2.2). Catalysed by phosphomannomutase / phosphoglucomutase: Htur_0084.
* D-Glucose 6-phosphate <=> D-Glucose. ATP + D-Glucose <=> ADP + D-Glucose 6-phosphate (R00299, EC 2.7.1.2). Catalysed by glucokinase: Htur_3069.
* D-Glucose 6-phosphate <=> D-Fructose 6-phosphate (R00771, EC 5.3.1.9). Catalysed by glucose-6-phosphate isomerase: Htur_0751.
* 1D-myo-Inositol 3-phosphate <=> myo-Inositol. 1D-myo-Inositol 3-phosphate + H2O <=> myo-Inositol + Orthophosphate (R01187, EC 3.1.3.25). Catalysed by myo-inositol-1(or 4)-monophosphatase: Htur_2074, Htur_3821, Htur_3950.
* myo-Inositol <=> 2,4,6/3,5-Pentahydroxycyclohexanone. myo-Inositol + NAD+ <=> 2,4,6/3,5-Pentahydroxycyclohexanone + NADH + H+ (R01183, EC 1.1.1.18). Catalysed by myo-inositol 2-dehydrogenase / D-chiro-inositol 1-dehydrogenase: Htur_5258.
* Starch <=> Maltose + Dextrin. Starch <=> Dextrin + Maltose (R02112, EC 3.2.1.1, 3.2.1.133). Catalysed by alpha-amylase: Htur_2110; cyclomaltodextrinase / maltogenic alpha-amylase / neopullulanase: Htur_2652.
* Maltodextrin <=> Maltose. Maltodextrin + H2O <=> Maltose (R11262, EC 3.2.1.1, 3.2.1.133). Catalysed by alpha-amylase: Htur_2110; cyclomaltodextrinase / maltogenic alpha-amylase / neopullulanase: Htur_2652.
* L-Homoserine <=> O-Succinyl-L-homoserine. Succinyl-CoA + L-Homoserine <=> CoA + O-Succinyl-L-homoserine (R01777, EC 2.3.1.46). Catalysed by homoserine O-acetyltransferase/O-succinyltransferase: Htur_0067.
* Succinate <=> Succinyl-CoA. ATP + Succinate + CoA <=> ADP + Orthophosphate + Succinyl-CoA (R00405, EC 6.2.1.5). Catalysed by succinyl-CoA synthetase alpha subunit: Htur_2061; succinyl-CoA synthetase beta subunit: Htur_2062.
* Succinate <=> Fumarate. Quinone + Succinate <=> Hydroquinone + Fumarate (R02164, EC 1.3.5.1). Catalysed by succinate dehydrogenase flavoprotein subunit: Htur_0924, Htur_0936; succinate dehydrogenase iron-sulfur subunit: Htur_0935; succinate dehydrogenase cytochrome b subunit: Htur_0933; succinate dehydrogenase membrane anchor subunit: Htur_0934.
* L-Threonine <=> 2-Oxobutanoate. L-Threonine <=> 2-Oxobutanoate + Ammonia (R00996, EC 4.3.1.19). Catalysed by threonine dehydratase: Htur_2937, Htur_3034, Htur_4140, Htur_4707.
* beta-Citronellol <=> (R)-(+)-Citronellal. beta-Citronellol + NAD+ <=> (R)-(+)-Citronellal + NADH + H+ (R10125, EC 1.1.1.-). Catalysed by citronellol/citronellal dehydrogenase: Htur_3005.
* Fe-coproporphyrin III <=> Coproporphyrin III. Fe-coproporphyrin III + 2 H+ <=> Coproporphyrin III + Fe2+ (R11329, EC 4.99.1.9). Catalysed by protoporphyrin/coproporphyrin ferrochelatase: Htur_4342.
* AMP <=> ADP. ATP + AMP <=> 2 ADP (R00127, EC 2.7.4.3). Catalysed by adenylate kinase: Htur_2252; adenylate kinase: Htur_1901.
* IMP <=> 1-(5'-Phosphoribosyl)-5-formamido-4-imidazolecarboxamide. IMP + H2O <=> 1-(5'-Phosphoribosyl)-5-formamido-4-imidazolecarboxamide (R01127, EC 3.5.4.10). Catalysed by IMP cyclohydrolase: Htur_3745.
* IMP <=> Xanthosine 5'-phosphate. IMP + NAD+ + H2O <=> Xanthosine 5'-phosphate + NADH + H+ (R01130, EC 1.1.1.205). Catalysed by IMP dehydrogenase: Htur_1947, Htur_3045.
* Xanthosine 5'-phosphate <=> Xanthosine. Xanthosine 5'-phosphate + H2O <=> Xanthosine + Orthophosphate (R02719, EC 3.1.3.5). Catalysed by 5'/3'-nucleotidase: Htur_1422, Htur_1478; 5'-nucleotidase / UDP-sugar diphosphatase: Htur_0615.
* L-Asparagine <=> L-Aspartate. L-Asparagine + H2O <=> L-Aspartate + Ammonia (R00485, EC 3.5.1.1). Catalysed by L-asparaginase: Htur_0029.
* L-Asparagine <=> L-Aspartate. ATP + L-Aspartate + L-Glutamine + H2O <=> AMP + Diphosphate + L-Asparagine + L-Glutamate (R00578, EC 6.3.5.4). Catalysed by asparagine synthase (glutamine-hydrolysing): Htur_0254, Htur_1754, Htur_4601.
* N-Acetylornithine <=> L-Ornithine. N-Acetylornithine + H2O <=> Acetate + L-Ornithine (R00669, EC 3.5.1.16). Catalysed by acetylornithine deacetylase: Htur_3515.
* Ethanol <=> Acetaldehyde. Ethanol + NAD+ <=> Acetaldehyde + NADH + H+ (R00754, EC 1.1.1.1). Catalysed by alcohol dehydrogenase: Htur_0196, Htur_2363, Htur_2867; alcohol dehydrogenase, propanol-preferring: Htur_3740.
* 5-Phosphoribosylamine <=> 5-Phospho-alpha-D-ribose 1-diphosphate. 5-Phosphoribosylamine + Diphosphate + L-Glutamate <=> L-Glutamine + 5-Phospho-alpha-D-ribose 1-diphosphate + H2O (R01072, EC 2.4.2.14). Catalysed by amidophosphoribosyltransferase: Htur_2658.
* L-Leucine <=> 4-Methyl-2-oxopentanoate. L-Leucine + 2-Oxoglutarate <=> 4-Methyl-2-oxopentanoate + L-Glutamate (R01090, EC 2.6.1.42). Catalysed by branched-chain amino acid aminotransferase: Htur_1364, Htur_2686.
* Butanoyl-CoA <=> Crotonoyl-CoA. Butanoyl-CoA + FAD <=> FADH2 + Crotonoyl-CoA (R01175, EC 1.3.8.7). Catalysed by acyl-CoA dehydrogenase: Htur_0010, Htur_0503, Htur_0944, Htur_2326, Htur_2346, Htur_3800.
* beta-D-Glucose <=> beta-D-Glucose 6-phosphate. ATP + beta-D-Glucose <=> ADP + beta-D-Glucose 6-phosphate (R01600, EC 2.7.1.2). Catalysed by glucokinase: Htur_3069.
* Apo-[acyl-carrier protein] <=> Acyl-carrier protein. CoA + Apo-[acyl-carrier protein] <=> Adenosine 3',5'-bisphosphate + Acyl-carrier protein (R01625, EC 2.7.8.7). Catalysed by holo-[acyl-carrier protein] synthase: Htur_4137.
* alpha-D-Glucose <=> alpha-D-Glucose 6-phosphate. ATP + alpha-D-Glucose <=> ADP + alpha-D-Glucose 6-phosphate (R01786, EC 2.7.1.2). Catalysed by glucokinase: Htur_3069.
* Bilirubin beta-diglucuronide <=> D-Urobilinogen. Bilirubin beta-diglucuronide + 2 H2O + 3 Reduced acceptor <=> D-Urobilinogen + 2 D-Glucuronate + 3 Acceptor (R04979, EC 3.2.1.31). Catalysed by beta-glucuronidase: Htur_4208.
* Prunasin <=> Mandelonitrile. Prunasin + H2O <=> Mandelonitrile + D-Glucose (R02558, EC 3.2.1.21). Catalysed by beta-glucosidase: Htur_2157, Htur_2399.
* (R,R)-Butane-2,3-diol <=> (R)-Acetoin. (R,R)-Butane-2,3-diol + NAD+ <=> (R)-Acetoin + NADH + H+ (R02946, EC 1.1.1.4). Catalysed by (R,R)-butanediol dehydrogenase / meso-butanediol dehydrogenase / diacetyl reductase: Htur_4389.
* Prunasin <=> Amygdalin. Prunasin + D-Glucose <=> Amygdalin + H2O (R02985, EC 3.2.1.21). Catalysed by beta-glucosidase: Htur_2157, Htur_2399.
* (S)-3-Hydroxybutanoyl-CoA <=> Crotonoyl-CoA. (S)-3-Hydroxybutanoyl-CoA <=> Crotonoyl-CoA + H2O (R03026, EC 4.2.1.150). Catalysed by short-chain-enoyl-CoA hydratase: Htur_2344, Htur_3803, Htur_5201.
* (S)-2-Methylbutanoyl-CoA <=> 2-Methylbut-2-enoyl-CoA. (S)-2-Methylbutanoyl-CoA + Acceptor <=> 2-Methylbut-2-enoyl-CoA + Reduced acceptor (R03172, EC 1.3.8.7). Catalysed by acyl-CoA dehydrogenase: Htur_0010, Htur_0503, Htur_0944, Htur_2326, Htur_2346, Htur_3800.
* 5-Phosphoribosylamine <=> 5'-Phosphoribosylglycinamide. ATP + 5-Phosphoribosylamine + Glycine <=> ADP + Orthophosphate + 5'-Phosphoribosylglycinamide (R04144, EC 6.3.4.13). Catalysed by phosphoribosylamine---glycine ligase: Htur_1688.
* 5'-Phosphoribosylglycinamide <=> 5'-Phosphoribosyl-N-formylglycinamide. 10-Formyltetrahydrofolate + 5'-Phosphoribosylglycinamide <=> Tetrahydrofolate + 5'-Phosphoribosyl-N-formylglycinamide (R04325, EC 2.1.2.2). Catalysed by phosphoribosylglycinamide/phosphoribosylaminoimidazolecarboxamide formyltransferase: Htur_0785.
* 5'-Phosphoribosyl-N-formylglycinamide <=> 2-(Formamido)-N1-(5'-phosphoribosyl)acetamidine. ATP + 5'-Phosphoribosyl-N-formylglycinamide + L-Glutamine + H2O <=> ADP + Orthophosphate + 2-(Formamido)-N1-(5'-phosphoribosyl)acetamidine + L-Glutamate (R04463, EC 6.3.5.3). Catalysed by phosphoribosylformylglycinamidine synthase subunit PurS: Htur_0655; phosphoribosylformylglycinamidine synthase subunit PurQ / glutaminase: Htur_0656; phosphoribosylformylglycinamidine synthase subunit PurL: Htur_1539.
* 2-(Formamido)-N1-(5'-phosphoribosyl)acetamidine <=> Aminoimidazole ribotide. ATP + 2-(Formamido)-N1-(5'-phosphoribosyl)acetamidine <=> ADP + Orthophosphate + Aminoimidazole ribotide (R04208, EC 6.3.3.1). Catalysed by phosphoribosylformylglycinamidine cyclo-ligase: Htur_1625.
* Aminoimidazole ribotide <=> 5-Carboxyamino-1-(5-phospho-D-ribosyl)imidazole. ATP + Aminoimidazole ribotide + HCO3- <=> ADP + Orthophosphate + 5-Carboxyamino-1-(5-phospho-D-ribosyl)imidazole (R07404, EC 6.3.4.18). Catalysed by 5-(carboxyamino)imidazole ribonucleotide synthase: Htur_1119.
* 5-Carboxyamino-1-(5-phospho-D-ribosyl)imidazole <=> 1-(5-Phospho-D-ribosyl)-5-amino-4-imidazolecarboxylate (R07405, EC 5.4.99.18). Catalysed by 5-(carboxyamino)imidazole ribonucleotide mutase: Htur_1118.
* 1-(5-Phospho-D-ribosyl)-5-amino-4-imidazolecarboxylate <=> 1-(5'-Phosphoribosyl)-5-amino-4-(N-succinocarboxamide)-imidazole. ATP + 1-(5-Phospho-D-ribosyl)-5-amino-4-imidazolecarboxylate + L-Aspartate <=> ADP + Orthophosphate + 1-(5'-Phosphoribosyl)-5-amino-4-(N-succinocarboxamide)-imidazole (R04591, EC 6.3.2.6). Catalysed by phosphoribosylaminoimidazole-succinocarboxamide synthase: Htur_0648.
* 1-(5'-Phosphoribosyl)-5-amino-4-(N-succinocarboxamide)-imidazole <=> 1-(5'-Phosphoribosyl)-5-amino-4-imidazolecarboxamide. 1-(5'-Phosphoribosyl)-5-amino-4-(N-succinocarboxamide)-imidazole <=> Fumarate + 1-(5'-Phosphoribosyl)-5-amino-4-imidazolecarboxamide (R04559, EC 4.3.2.2). Catalysed by adenylosuccinate lyase: Htur_0786.
* 1-(5'-Phosphoribosyl)-5-amino-4-imidazolecarboxamide <=> 1-(5'-Phosphoribosyl)-5-formamido-4-imidazolecarboxamide. 10-Formyltetrahydrofolate + 1-(5'-Phosphoribosyl)-5-amino-4-imidazolecarboxamide <=> Tetrahydrofolate + 1-(5'-Phosphoribosyl)-5-formamido-4-imidazolecarboxamide (R04560, EC 2.1.2.3). Catalysed by phosphoribosylglycinamide/phosphoribosylaminoimidazolecarboxamide formyltransferase: Htur_0785.
* Ethanol <=> Acetaldehyde. Ethanol + 2 Ferricytochrome c <=> 2 Ferrocytochrome c + Acetaldehyde + 2 H+ (R05198, EC 1.1.2.8). Catalysed by alcohol dehydrogenase (cytochrome c): Htur_0673.
* meso-2,3-Butanediol <=> (S)-Acetoin. meso-2,3-Butanediol + NAD+ <=> (S)-Acetoin + NADH + H+ (R10504, EC 1.1.1.-). Catalysed by (R,R)-butanediol dehydrogenase / meso-butanediol dehydrogenase / diacetyl reductase: Htur_4389.
* Very-long-chain acyl-CoA <=> Very-long-chain alpha-carboxyacyl-CoA. ATP + Very-long-chain acyl-CoA + HCO3- <=> ADP + Orthophosphate + Very-long-chain alpha-carboxyacyl-CoA (R13256, EC 6.4.1.-). Catalysed by acetyl-CoA/propionyl-CoA/long-chain acyl-CoA carboxylase, biotin carboxylase, biotin carboxyl carrier protein: Htur_1729.
* D-Fructose <=> D-Fructose 6-phosphate. ATP + D-Fructose <=> ADP + D-Fructose 6-phosphate (R00760, EC 2.7.1.4). Catalysed by fructokinase: Htur_1630, Htur_4085.
* Sucrose <=> D-Fructose. Sucrose + H2O <=> D-Fructose + D-Glucose (R00801, EC 3.2.1.20, 3.2.1.26). Catalysed by alpha-glucosidase: Htur_3876, Htur_4015; beta-fructofuranosidase: Htur_4088, Htur_4094.
* UDP-glucose <=> alpha,alpha'-Trehalose 6-phosphate. UDP-glucose + alpha-D-Glucose 6-phosphate <=> UDP + alpha,alpha'-Trehalose 6-phosphate (R02737, EC 2.4.1.15). Catalysed by trehalose 6-phosphate synthase: Htur_5220.
* alpha,alpha'-Trehalose 6-phosphate <=> alpha,alpha-Trehalose. alpha,alpha'-Trehalose 6-phosphate + H2O <=> alpha,alpha-Trehalose + Orthophosphate (R02778, EC 3.1.3.12). Catalysed by trehalose 6-phosphate phosphatase: Htur_5219.
* Links UDP-glucose and UDP-6-sulfoquinovose. UDP-glucose + Sulfite <=> UDP-6-sulfoquinovose + H2O (R05775, EC 3.13.1.1). Catalysed by UDP-sulfoquinovose synthase: Htur_1227.
* (S)-3-Methyl-2-oxopentanoic acid + Enzyme N6-(lipoyl)lysine <=> [Dihydrolipoyllysine-residue (2-methylpropanoyl)transferase] S-(2-methylbutanoyl)dihydrolipoyllysine + CO2 (R04225, EC 1.2.4.4). Catalysed by 2-oxoisovalerate dehydrogenase E1 component: Htur_2793.
* Prephytoene diphosphate <=> all-trans-Phytoene + Diphosphate (R07270, EC 2.5.1.32). Catalysed by 15-cis-phytoene synthase: Htur_2699.
* Enzyme N6-(dihydrolipoyl)lysine + NAD+ <=> Enzyme N6-(lipoyl)lysine + NADH + H+ (R07618, EC 1.8.1.4). Catalysed by dihydrolipoyl dehydrogenase: Htur_3594, Htur_4147.

[Other genes on the map]
* Htur_0326: acetylglutamate kinase [K05828; EC 2.7.2.17, 2.7.2.19]
* Htur_0327: N-acetyl-gamma-glutamyl-phosphate reductase [K05829; EC 1.2.1.103, 1.2.1.106]
* Htur_0325: aminotransferase class-III [K05830; EC 2.6.1.118, 2.6.1.124]
* Htur_2692: ornithine cyclodeaminase [K28013; EC 4.3.1.12]

Name of this pathway: Biosynthesis of secondary metabolites - Haloterrigena turkmenica
KEGG pathway htu01110

[Modules complete in this genome]
* Valine/isoleucine biosynthesis, pyruvate => valine / 2-oxobutanoate => isoleucine (M00019)
* Cysteine biosynthesis, serine => cysteine (M00021)
* Tryptophan biosynthesis, chorismate => tryptophan (M00023)
* C10-C20 isoprenoid biosynthesis, bacteria (M00364)
* C10-C20 isoprenoid biosynthesis, archaea (M00365)
* Histidine biosynthesis, PRPP => histidine (M00026)
* Threonine biosynthesis, aspartate => homoserine => threonine (M00018)
* Leucine biosynthesis, 2-oxoisovalerate => 2-oxoisocaproate (M00432)
* C5 isoprenoid biosynthesis, mevalonate pathway, archaea (M00849)
* Heme biosynthesis, archaea, siroheme => heme (M00847)
* Bacterioruberin biosynthesis, archaea, lycopene => bacterioruberin (M01041)

[Related pathways]
* Glycolysis / Gluconeogenesis; Citrate cycle (TCA cycle); Pentose phosphate pathway; Ascorbate and aldarate metabolism; Steroid biosynthesis; Ubiquinone and other terpenoid-quinone biosynthesis; Arginine biosynthesis; Purine metabolism; Alanine, aspartate and glutamate metabolism; Glycine, serine and threonine metabolism; Monobactam biosynthesis; Cysteine and methionine metabolism; Valine, leucine and isoleucine degradation; Valine, leucine and isoleucine biosynthesis; Lysine biosynthesis; Carbapenem biosynthesis; Histidine metabolism; Tryptophan metabolism; Phenylalanine, tyrosine and tryptophan biosynthesis; Novobiocin biosynthesis; Cyanoamino acid metabolism; Starch and sucrose metabolism; Streptomycin biosynthesis; Glycerophospholipid metabolism; alpha-Linolenic acid metabolism; Glyoxylate and dicarboxylate metabolism; Butanoate metabolism; Riboflavin metabolism; Pantothenate and CoA biosynthesis; Porphyrin metabolism; Terpenoid backbone biosynthesis; Carotenoid biosynthesis; Sesquiterpenoid and triterpenoid biosynthesis; Biosynthesis of various plant secondary metabolites; Biosynthesis of enediyne antibiotics
